One subsystem of AGORA2 Yersinia enterocolitica subsp enterocolitica WA 314, a genome-scale metabolic model of Yersinia enterocolitica subsp enterocolitica WA 314, version 2.01: 86 reactions and 70 genes.

- 2,3-cyclic UMP(1-) + H2O → 3-UMP(2-) + H+ in the cytosol. 2,3-Cyclic UMP 3-nucleotidohydrolase (EC 3.1.4.16), encoded by WP_032903277.1 or YWA314_RS17125 or YWA314_RS02295.
- 2,3-Cyclic CMP + H2O → 3-cmp + H+ in the cytosol. 2,3-Cyclic CMP 3-nucleotidohydrolase (EC 3.1.4.16), encoded by WP_032903277.1 or YWA314_RS02295 or YWA314_RS17125.
- 2,3-Cyclic AMP + H2O → 3-AMP(2-) + H+ in the cytosol. 2,3-Cyclic AMP 3-nucleotidohydrolase (EC 3.1.4.16), encoded by WP_032903277.1 or YWA314_RS02295 or YWA314_RS17125.
- 2,3-Cyclic GMP + H2O → 3-GMP + H+ in the cytosol. 2,3-Cyclic GMP 3-nucleotidohydrolase (EC 3.1.4.16), encoded by YWA314_RS17125 or YWA314_RS02295 or WP_032903277.1.
- AMP + ATP ⇌ 2 ADP in the cytosol. Adenylate Kinase (EC 2.7.4.3), encoded by 1194086.3.489_17.peg.
- AMP + GTP ⇌ ADP + GDP in the cytosol. Adentylate Kinase (GTP) (EC 2.7.4.10, 2.7.4.4), encoded by 1194086.3.489_17.peg.
- ATP → 3,5-cyclic AMP(1-) + Diphosphate in the cytosol. Adenylate Cyclase (EC 4.6.1.1), encoded by (WP_005176181.1 or WP_005168125.1 or YWA314_RS16815 or YWA314_RS05980 or YWA314_RS00850) or (YWA314_RS00850 or YWA314_RS05980 or YWA314_RS16815 or WP_005176181.1 or WP_005168125.1).
- 3,5-cyclic AMP(1-) + H2O → AMP + H+ in the cytosol. 3, 5-Cyclic-Nucleotide Phosphodiesterase (EC 3.1.4.17, 3.1.4.53), encoded by YWA314_RS06045 or YWA314_RS17210 or WP_005168002.1.
- ADPribose + H2O → AMP + 2 H+ + alpha-D-Ribose 5-phosphate in the cytosol. ADPribose Diphosphatase (EC 3.6.1.13), encoded by YWA314_RS06035 or WP_005171397.1.
- AMP + H2O + H+ → IMP + Ammonium in the cytosol. Adenosine Monophosphate Deaminase (EC 3.5.4.17, 3.5.4.6), encoded by YWA314_RS13155.
- L-aspartate + GTP + IMP → N6-(1,2-Dicarboxyethyl)-AMP + GDP + 2 H+ + phosphate in the cytosol. Adenylosuccinate Synthase (EC 6.3.4.4), encoded by 1194086.3.3805.peg.
- H2O + IMP + NAD+ → H+ + NADH + Xanthosine 5-phosphate in the cytosol. IMP Dehydrogenase (EC 1.1.1.205), encoded by 1194086.3.2468_19.peg.
- ATP + L-glutamine + H2O + Xanthosine 5-phosphate → AMP + L-glutamate + GMP + 2 H+ + Diphosphate in the cytosol. GMP Synthase (EC 6.3.5.2), encoded by 1194086.3.2469_17.peg.
- ATP + GMP ⇌ ADP + GDP in the cytosol. Guanylate Kinase (GMP:ATP) (EC 2.7.4.8), encoded by (YWA314_RS01120 or YWA314_RS02640 or WP_004704191.1) or (YWA314_RS01120 or YWA314_RS02640 or WP_004704191.1).
- dATP + GMP ⇌ dADP + GDP in the cytosol. guanylate kinase (GMPdATP) (EC 2.7.4.8), encoded by YWA314_RS02640 or WP_004704191.1 or YWA314_RS01120.
- AMP + dATP ⇌ ADP + dADP in the cytosol. adenylate kinase (dATP), encoded by 1194086.3.489_17.peg.
- ATP + dADP ⇌ ADP + dATP in the cytosol. Nucleoside-Diphosphate Kinase (ATP:dADP) (EC 2.7.4.6), encoded by YWA314_RS08560 or WP_005172605.1.
- ATP + dAMP(2-) ⇌ ADP + dADP in the cytosol. ATP:AMP Phosphotransferase Ec:2.7.4.11, encoded by WP_005167718.1 or YWA314_RS17910.
- GMP + 2 H+ + NADPH → IMP + NADP+ + Ammonium in the cytosol. GMP Reductase (EC 1.7.1.7), encoded by 1194086.3.163.peg.
- GMP + H2O → Guanosine + phosphate in the cytosol. 5-Nucleotidase (GMP) (EC 3.1.3.5), encoded by YWA314_RS17125 or YWA314_RS17795.
- Guanosine + H2O → Guanine + D-ribose in the cytosol. Guanosine ribohydrolase (EC 3.2.2.1), encoded by YWA314_RS06400.
- ATP + Guanosine → ADP + GMP + H+ in the cytosol. guanosine kinase (EC 2.7.1.73), encoded by YWA314_RS17810.
- Guanosine + H2O + H+ ⇌ Ammonium + xanthosine in the cytosol. Guanosine Aminohydrolase (EC 3.5.4.15), encoded by YWA314_RS16275.
- phosphate + xanthosine ⇌ alpha-D-Ribose 1-phosphate + Xanthine in the cytosol. Purine-Nucleoside Phosphorylase (Xanthosine) (EC 2.4.2.-, 2.4.2.1), encoded by (YWA314_RS19990 or YWA314_RS13270) or WP_005166923.1.
- Adenosine + phosphate ⇌ Adenine + alpha-D-Ribose 1-phosphate in the cytosol. Purine-Nucleoside Phosphorylase (Adenosine) (EC 2.4.2.1), encoded by (YWA314_RS19990 or YWA314_RS13270) or WP_005166923.1.
- H2O + xanthosine → D-ribose + Xanthine in the cytosol. Xanthosine hydrolase (EC 3.2.2.8), encoded by YWA314_RS06400.
- H2O + Xanthosine 5-phosphate → phosphate + xanthosine in the cytosol. 5-Nucleotidase (XMP) (EC 3.1.3.5), encoded by YWA314_RS17795 or YWA314_RS17125.
- AMP + H2O → Adenine + alpha-D-Ribose 5-phosphate in the cytosol. AMP nucleosidase (EC 3.2.2.4), encoded by WP_005169715.1 or YWA314_RS13180.
- P(1),P(4)-bis(5-adenosyl) tetraphosphate(4-) + H2O → 2 ADP + 2 H+ in the cytosol. Ap4A hydrolase (EC 3.6.1.41), encoded by YWA314_RS19750.
- H2O + adenosine 3,5-bismonophosphate(4-) → AMP + phosphate in the cytosol. 3, 5-Bisphosphate Nucleotidase (EC 3.1.3.7, 3.1.3.97), encoded by YWA314_RS02300.
- 3,5-Cyclic nucleotide + H2O ⇌ Nucleoside 5-phosphate in the cytosol. 3,5-Cyclic-nucleotide 5-nucleotidohydrolase, encoded by YWA314_RS06045 or YWA314_RS17210 or WP_005168002.1.
- ATP + Cytidine → ADP + CMP + H+ in the cytosol. ATPcytidine 5-Phosphotransferase (EC 2.7.1.213, 2.7.1.48), encoded by YWA314_RS16320 or WP_005162352.1.
- Cytidine + GTP → CMP + GDP + H+ in the cytosol. cytidine kinase (GTP) (EC 2.7.1.213, 2.7.1.48), encoded by YWA314_RS16320 or WP_005162352.1.
- ATP + CMP ⇌ ADP + CDP in the cytosol. Cytidylate Kinase (CMP) (EC 2.7.4.14, 2.7.4.25), encoded by YWA314_RS10905 or WP_005171002.1.
- AMP + CTP ⇌ ADP + CDP in the cytosol. adenylate kinase (CTP), encoded by 1194086.3.489_17.peg.
- ATP + CDP ⇌ ADP + CTP in the cytosol. Nucleoside-Diphosphate Kinase (ATP:CDP) (EC 2.7.4.6), encoded by YWA314_RS08560 or WP_005172605.1.
- CTP + H2O + H+ → Ammonium + UTP in the cytosol. dCTP deaminase (EC 3.5.4.13), encoded by YWA314_RS16315 or WP_005168320.1.
- ATP + Ammonium + UTP → ADP + CTP + 2 H+ + phosphate in the cytosol. CTP Synthase (NH3) (EC 6.3.4.2), encoded by YWA314_RS19185 or (WP_005165407.1 or YWA314_RS15795).
- CTP + Reduced thioredoxin → dCTP + H2O + Oxidized thioredoxin in the cytosol. ribonucleoside-triphosphate reductase (CTP) (EC 1.17.4.2), encoded by YWA314_RS02700.
- AMP + dCTP ⇌ ADP + dCDP in the cytosol. adenylate kinase (dCTP), encoded by 1194086.3.489_17.peg.
- ATP + dCMP ⇌ ADP + dCDP in the cytosol. Cytidylate Kinase (dCMP) (EC 2.7.4.13, 2.7.4.14, 2.7.4.25), encoded by WP_005171002.1 or YWA314_RS10905.
- ATP + dCDP ⇌ ADP + dCTP in the cytosol. Nucleoside-Diphosphate Kinase (ATP:dCDP) (EC 2.7.4.6), encoded by YWA314_RS08560 or WP_005172605.1.
- dCTP + H2O + H+ → dUTP + Ammonium in the cytosol. dCTP deaminase (EC 3.5.4.13), encoded by YWA314_RS16315 or WP_005168320.1.
- AMP + dUTP ⇌ ADP + dUDP in the cytosol. adenylate kinase (dUTP), encoded by 1194086.3.489_17.peg.
- ATP + dUDP ⇌ ADP + dUTP in the cytosol. Nucleoside-Diphosphate Kinase (ATP:dUDP) (EC 2.7.4.6), encoded by YWA314_RS08560 or WP_005172605.1.
- ATP + dUMP ⇌ ADP + dUDP in the cytosol. ATP:dUMP Phosphotransferase (EC 3.2.1.18), encoded by YWA314_RS01120 or YWA314_RS02640 or WP_004704191.1.
- Cytidine + UTP → CMP + H+ + UDP in the cytosol. UTPcytidine 5-phosphotransferase (EC 2.7.1.48), encoded by YWA314_RS16320 or WP_005162352.1.
- ATP + UDP ⇌ ADP + UTP in the cytosol. Nucleoside-Diphosphate Kinase (ATP:UDP) (EC 2.7.4.6), encoded by 1194086.3.2481_16.peg.
- Reduced thioredoxin + UTP → dUTP + H2O + Oxidized thioredoxin in the cytosol. ribonucleoside-triphosphate reductase (UTP) (EC 1.17.4.2), encoded by YWA314_RS02700.
- AMP + UTP ⇌ ADP + UDP in the cytosol. Uridine triphosphate:AMP phosphotransferase (EC 2.7.4.10), encoded by 1194086.3.489_17.peg.
- CDP + Reduced thioredoxin → dCDP + H2O + Oxidized thioredoxin in the cytosol. Ribonucleoside-Diphosphate Reductase (CDP) (EC 1.17.4.1), encoded by YWA314_RS10040 or (YWA314_RS07840 and YWA314_RS07835 and YWA314_RS07845) or YWA314_RS10045.
- ATP + dGMP ⇌ ADP + dGDP in the cytosol. Deoxyguanylate Kinase (dGMP:ATP) (EC 2.7.4.12, 2.7.4.13, 2.7.4.8), encoded by (YWA314_RS01120 or YWA314_RS02640 or WP_004704191.1) or (YWA314_RS01120 or WP_004704191.1 or YWA314_RS02640).
- AMP + dGTP ⇌ ADP + dGDP in the cytosol. adenylate kinase (dGTP), encoded by 1194086.3.489_17.peg.
- ATP + dGDP ⇌ ADP + dGTP in the cytosol. Nucleoside-Diphosphate Kinase (ATP:dGDP) (EC 2.7.4.6), encoded by YWA314_RS08560 or WP_005172605.1.
- dGTP + H2O → Deoxyguanosine + triphosphate(5-) in the cytosol. Nucleoside triphosphate tripolyhydrolase (EC 3.1.5.1), encoded by WP_005164096.1.
- AMP + triphosphate(5-) ⇌ ADP + Diphosphate in the cytosol. adenylate kinase (Inorganic triphosphate) (EC 2.7.4.3), encoded by YWA314_RS17910 or WP_005167718.1.
- ATP + Deoxyuridine → ADP + dUMP + H+ in the cytosol. Deoxyuridine Kinase (ATP:Deoxyuridine) (EC 2.7.1.145, 2.7.1.21), encoded by (YWA314_RS14070 or WP_005169307.1) or WP_005167285.1.
- dUMP + 5,10-Methylenetetrahydrofolate → 7,8-Dihydrofolate + dTMP in the cytosol. Thymidylate Synthase (EC 2.1.1.45), encoded by 1194086.3.2734_20.peg.
- ATP + dTMP → ADP + dTDP in the cytosol. DTMP Kinase (EC 2.7.4.12, 2.7.4.13, 2.7.4.9), encoded by YWA314_RS11405 or WP_005170710.1.
- AMP + dTTP ⇌ ADP + dTDP in the cytosol. adenylate kinase (dTTP), encoded by 1194086.3.489_17.peg.
- ATP + dTDP ⇌ ADP + dTTP in the cytosol. Nucleoside-Diphosphate Kinase (ATP:dTDP) (EC 2.7.4.6), encoded by YWA314_RS08560 or WP_005172605.1.
- Deoxyuridine + phosphate ⇌ 2-Deoxy-D-ribose 1-phosphate + uracil in the cytosol. Deoxyuridine Phosphorylase (EC 2.4.2.1, 2.4.2.2, 2.4.2.3, 2.4.2.4), encoded by (YWA314_RS13270 or YWA314_RS19990) or WP_005166923.1.
- Guanosine 3-diphosphate 5-triphosphate + H2O → H+ + phosphate + Guanosine 3,5-bis(diphosphate) in the cytosol. guanosine-5-triphosphate,3-diphosphate diphosphatase (EC 3.6.1.40), encoded by YWA314_RS00725.
- H2O + Guanosine 3,5-bis(diphosphate) → GDP + Diphosphate in the cytosol. guanosine-3,5-bis(diphosphate) 3-diphosphatase (EC 3.1.7.2), encoded by YWA314_RS01110.
- 2 GTP + H+ ⇌ Bis(5-guanosyl) tetraphosphate/GppppG + Diphosphate in the cytosol. GTP:GTP guanylyltransferase, encoded by WP_005172001.1.
- H2O + Inosine → Hypoxanthine + D-ribose in the cytosol. Inosine hydrolase (EC 3.2.2.8), encoded by YWA314_RS06400.
- ATP + GDP ⇌ ADP + GTP in the cytosol. Nucleoside-Diphosphate Kinase (ATP:GDP) (EC 2.7.4.6), encoded by YWA314_RS08560 or WP_005172605.1.
- ATP + dIDP ⇌ ADP + dITP(4-) in the cytosol. Nucleoside-Diphosphate Kinase (ATP:DIDP) (EC 2.7.4.6), encoded by WP_005172605.1.
- ATP + Nucleoside phosphate ⇌ ADP + Nucleoside diphosphate in the cytosol. ATP:nucleoside-phosphate phosphotransferase, encoded by YWA314_RS01120 or WP_004704191.1 or YWA314_RS02640.
- dAMP(2-) + H2O → 2-deoxyadenosine + phosphate in the cytosol. 5-Nucleotidase (dAMP) (EC 3.1.3.5, 3.1.3.89), encoded by YWA314_RS17795 or YWA314_RS17125.
- 2-deoxyadenosine + H2O + H+ → Deoxyinosine + Ammonium in the cytosol. Deoxyadenosine Deaminase (EC 3.5.4.4), encoded by WP_005169840.1 or YWA314_RS12970.
- AMP + H2O → Adenosine + phosphate in the cytosol. 5-Nucleotidase (AMP) (EC 3.1.3.5), encoded by YWA314_RS17125 or YWA314_RS17795.
- Adenosine + ATP → ADP + AMP + H+ in the cytosol. Adenosine Kinase (EC 2.7.1.20, 2.7.1.74), encoded by WP_005167092.1 or YWA314_RS19470.
- dGMP + H2O → Deoxyguanosine + phosphate in the cytosol. 5-Nucleotidase (dGMP) (EC 3.1.3.5, 3.1.3.89), encoded by YWA314_RS17795 or YWA314_RS17125.
- 3,5-cyclic GMP(1-) + H2O → GMP + H+ in the cytosol. 3, 5-Cyclic-Nucleotide Phosphodiesterase (EC 3.1.4.17, 3.1.4.35), encoded by YWA314_RS06045 or WP_005168002.1 or YWA314_RS17210.
- ADP + Reduced thioredoxin → dADP + H2O + Oxidized thioredoxin in the cytosol. Ribonucleoside-Diphosphate Reductase (ADP) (EC 1.17.4.1), encoded by YWA314_RS10040 or (YWA314_RS07835 and YWA314_RS07845 and YWA314_RS07840) or YWA314_RS10045.
- GDP + Reduced thioredoxin → dGDP + H2O + Oxidized thioredoxin in the cytosol. Ribonucleoside-Diphosphate Reductase (GDP) (EC 1.17.4.1), encoded by YWA314_RS10040 or (YWA314_RS07840 and YWA314_RS07835 and YWA314_RS07845) or YWA314_RS10045.
- Reduced thioredoxin + UDP → dUDP + H2O + Oxidized thioredoxin in the cytosol. Ribonucleoside-Diphosphate Reductase (UDP) (EC 1.17.4.1), encoded by YWA314_RS10040 or (YWA314_RS07835 and YWA314_RS07845 and YWA314_RS07840) or YWA314_RS10045.
- ATP + Reduced thioredoxin → dATP + H2O + Oxidized thioredoxin in the cytosol. ribonucleoside-triphosphate reductase (ATP) (EC 1.17.4.2), encoded by YWA314_RS02700.
- GTP + Reduced thioredoxin → dGTP + H2O + Oxidized thioredoxin in the cytosol. ribonucleoside-triphosphate reductase (GTP) (EC 1.17.4.2), encoded by YWA314_RS02700.
- ATP + H+ + sulfate → 5-adenylyl sulfate(2-) + Diphosphate in the cytosol. Sulfate Adenylyltransferase (EC 2.7.7.4), encoded by 1194086.3.234_10.peg or 1194086.3.235_9.peg.
- 5-adenylyl sulfate(2-) + ATP → ADP + H+ + Phosphoadenosine phosphosulfate in the cytosol. Adenylyl-Sulfate Kinase (EC 2.7.1.25), encoded by 1194086.3.236.peg.
- ATP + Thymidine → ADP + dTMP + H+ in the cytosol. Thymidine Kinase (ATP:Thymidine) (EC 2.7.1.145, 2.7.1.21), encoded by (WP_005169307.1 or YWA314_RS14070) or WP_005167285.1.
- ATP + UMP ⇌ ADP + UDP in the cytosol. UMP Kinase (EC 2.7.4.14, 2.7.4.22, 2.7.4.4), encoded by (YWA314_RS17910 or WP_005167718.1) or (YWA314_RS01120 or WP_004704191.1 or YWA314_RS02640).
- Cytidine + ITP(3-) → CMP + H+ + IDP(3-) in the cytosol. ITPcytidine 5-phosphotransferase (EC 2.7.4.14), encoded by YWA314_RS10905 or WP_005171002.1.
- ATP + IDP(3-) ⇌ ADP + ITP(3-) in the cytosol. Nucleoside-Diphosphate Kinase (ATP:IDP) (EC 2.7.4.6), encoded by YWA314_RS08560 or WP_005172605.1.

Genes: WP_032903277.1, YWA314_RS17125, YWA314_RS02295, 1194086.3.489_17.peg, YWA314_RS17910, WP_005167718.1, WP_005176181.1, WP_005168125.1, YWA314_RS16815, YWA314_RS05980, YWA314_RS00850, WP_005167092.1, YWA314_RS19470, YWA314_RS06035, WP_005171397.1, 1194086.3.236.peg, 1194086.3.3805.peg, YWA314_RS13155, WP_005169715.1, YWA314_RS13180, YWA314_RS19750, YWA314_RS02300, YWA314_RS06045, YWA314_RS17210, WP_005168002.1, YWA314_RS19185, WP_005165407.1, YWA314_RS15795, YWA314_RS16320, WP_005162352.1, YWA314_RS10905, WP_005171002.1, WP_005169840.1, YWA314_RS12970, YWA314_RS16315, WP_005168320.1, YWA314_RS01120, YWA314_RS02640, WP_004704191.1, YWA314_RS11405, WP_005170710.1, YWA314_RS14070, WP_005169307.1, WP_005167285.1, YWA314_RS13270, YWA314_RS19990, WP_005166923.1, 1194086.3.163.peg, 1194086.3.2469_17.peg, YWA314_RS06400, YWA314_RS17810, YWA314_RS00725, WP_005172001.1, 1194086.3.2468_19.peg, YWA314_RS08560, WP_005172605.1, 1194086.3.2481_16.peg, YWA314_RS17795, WP_005164096.1, YWA314_RS01110, YWA314_RS10040, YWA314_RS07835, YWA314_RS07845, YWA314_RS07840, YWA314_RS10045, YWA314_RS02700, 1194086.3.234_10.peg, 1194086.3.235_9.peg, 1194086.3.2734_20.peg, YWA314_RS16275

Subsystem: Nucleotide interconversion